Organism: Homo sapiens
Category: Metabolic

Description
A triglyceride (TG, triacylglycerol, TAG, or triacylglyceride) is an ester derived from glycerol and three fatty acids. Triglycerides are the main constituents of body fat in humans and other animals, as well as vegetable fat. They are also present in the blood to enable the bidirectional transference of adipose fat and blood glucose from the liver, and are a major component of human skin oils. (Wikipedia) De novo biosynthesis of triglycerides is also known as the phosphatidic acid pathway, and it is mainly associated with the liver and adipose tissue. All membrane-localized enzymes are coloured dark green in the image. First, dihydroxyacetone phosphate (or glycerone phosphate) from glycolysis is used by the cytosolic enzyme glycerol-3-phosphate dehydrogenase [NAD(+)] to synthesize sn-glycerol 3-phosphate. Second, the mitochondrial outer membrane enzyme glycerol-3-phosphate acyltransferase esterifies an acyl-group to the sn-1 position of sn-glycerol 3-phosphate to form 1-acyl-sn-glycerol 3-phosphate (lysophosphatidic acid or LPA). The next three steps are localized to the endoplasmic reticulum membrane. The enzyme 1-acyl-sn-glycerol-3-phosphate acyltransferase converts LPA into phosphatidic acid (1,2-diacyl-sn-glycerol 3-phosphate) by esterifying an acyl-group to the sn-2 position of the glycerol backbone. Next, magnesium-dependent phosphatidate phosphatase catalyzes the conversion of phosphatidic acid into diacylglycerol. Last, the enzyme diacylglycerol O-acyltransferase synthesizes triacylglycerol from diacylglycerol and a fatty acyl-CoA.

Reactions
1. NADH + Dihydroxyacetone phosphate + Hydrogen Ion => NAD + Glycerol 3-phosphate; catalyst: Glycerol-3-phosphate dehydrogenase [NAD(+)], cytoplasmic (GPD1)
2. Stearoyl-CoA + Glycerol 3-phosphate => Coenzyme A + LPA(18:0/0:0); catalyst: Glycerol-3-phosphate acyltransferase 1, mitochondrial (GPAM)
3. LPA(18:0/0:0) + Stearidonoyl-CoA => Coenzyme A + PA(18:0/18:4(6Z,9Z,12Z,15Z)); catalyst: 1-acyl-sn-glycerol-3-phosphate acyltransferase alpha (AGPAT1)
4. Water + PA(18:0/18:4(6Z,9Z,12Z,15Z)) => DG(18:0/18:4(6Z,9Z,12Z,15Z)/0:0) + Phosphate; catalyst: Phosphatidate phosphatase LPIN1 (LPIN1)
5. Docosanoyl-CoA + DG(18:0/18:4(6Z,9Z,12Z,15Z)/0:0) => Coenzyme A + TG(18:0/18:4(6Z,9Z,12Z,15Z)/22:0); catalyst: Diacylglycerol O-acyltransferase 1 (DGAT1)

Linked pathways
Glycolysis via Dihydroxyacetone phosphate

Proteins
Glycerol-3-phosphate acyltransferase 1, mitochondrial (GPAM, Q9HCL2); Glycerol-3-phosphate dehydrogenase [NAD(+)], cytoplasmic (GPD1, P21695); 1-acyl-sn-glycerol-3-phosphate acyltransferase alpha (AGPAT1, Q99943); Diacylglycerol O-acyltransferase 1 (DGAT1, O75907); Phosphatidate phosphatase LPIN1 (LPIN1, Q14693)

Metabolites
Coenzyme A; DG(18:0/18:4(6Z,9Z,12Z,15Z)/0:0); Dihydroxyacetone phosphate; Docosanoyl-CoA; Glycerol 3-phosphate; Hydrogen Ion; LPA(18:0/0:0); NAD; NADH; PA(18:0/18:4(6Z,9Z,12Z,15Z)); Phosphate; Stearidonoyl-CoA; Stearoyl-CoA; TG(18:0/18:4(6Z,9Z,12Z,15Z)/22:0); Water

References
PMID 18238778, PMID 21873652, PMID 16214399, PMID 8944226, PMID 24549054, PMID 7772607, PMID 14702039, PMID 17974005

Pathway: De Novo Triacylglycerol Biosynthesis TG(18:0/18:4(6Z,9Z,12Z,15Z)/22:0) (SMP0018745, PW019620)